Alternate Carbon, Ascorbate and Aldarate Metabolism in an organism or community that the file does not name
Subsystem of 31800 (SBRG/Pseudomonas_putida_GEMs), a genome-scale metabolic model of an organism or community that the file does not name. It holds 4 reactions and 4 genes.
The model file names no subsystems; reactions are grouped by the subsystem or pathway that their identifiers have in BiGG, VMH, KEGG or MetaCyc, so a group may be only a fragment of its pathway.

reaction | equation | compartment | EC | gene rule | PMID
5 dehydro 4 deoxyglucarate dehydratase decarboxylating | 5-Dehydro-4-deoxy-D-glucarate + H+ -> 2 5 Dioxopentanoate + CO2 + H2O | cytosol | 4.2.1.41 | PP_3599 | -
ketoglutarate semialdehyde dehydrogenase | 2 5 Dioxopentanoate + H2O + NADP+ <-> 2-Oxoglutarate + 2 H+ + NADPH | cytosol | 1.2.1.26 | 31800_00290 | -
2 5 diketo D gluconate reductase | 2,5-diketo-D-gluconate + H+ + NADPH -> 2-Dehydro-D-gluconate + NADP+ | cytosol | - | PP_2368 | -
galacturonate dehydrogenase | D-Galacturonate + H2O + NAD+ <-> D-Galactarate + 2 H+ + NADH | cytosol | 1.1.1.203 | udh | -

Genes: PP_3599, PP_2368, 31800_00290, udh